N-Glycan Degradation in an organism or community that the file does not name
Subsystem of rBioNetDB (TheMEMOLab/SalmonMicrobialGenomeAtlas_SMGA), a genome-scale metabolic model of an organism or community that the file does not name. It holds 20 reactions.
The model file names no subsystems; reactions are grouped by the subsystem or pathway that their identifiers have in BiGG, VMH, KEGG or MetaCyc, so a group may be only a fragment of its pathway.

1. Alpha-mannosidase
   2 H2O + (alpha-D-mannosyl)2-beta-D-mannosyl-N-acetylglucosamine → 2 D-Mannose + Beta-1,4-mannose-N-acetylglucosamine  (cytosol)

2. BDMMH
   H2O + bdmnsd ⇌ D-Mannose + roh  (cytosol)

3. DCLMPDOH
   10 H2O + Dolichyl phosphate D-mannose, human liver homolog ⇌ 10 H+ + 10 D-Mannose + Dolichol phosphate, human liver homolog  (cytosol)

4. AAGAAH
   H2O + M02513 ⇌ N-Acetyl-D-glucosamine + L-Asparagine  (cytosol)

5. ABGGPGT
   UDPgalactose + nabggpptd ⇌ H+ + UDP C9H11N2O12P2 + M00050  (cytosol)

6. GALGGT
   UDPgalactose + dg14bgr ⇌ H+ + UDP C9H11N2O12P2 + dgbgalbgr  (cytosol)

7. AFFH
   H2O + alfsd ⇌ oh + L-Fucose  (cytosol)

8. ANANBGANANT
   CMP-N-acetylneuraminate + Ganglioside GM3 (homo sapiens) ⇌ H+ + CMP C9H12N3O8P + GD3 (homo sapiens)  (cytosol)

9. ANANGAANT
   CMP-N-acetylneuraminate + ananmlbgr ⇌ H+ + CMP C9H12N3O8P + M00059  (cytosol)

10. BGALPPH
   H2O + Alpha-D-Galactose 1-phosphate ⇌ Phosphate + lgal  (cytosol)

11. DFHL
   dfucnt ⇌ H2O + 2dh2dofnt  (cytosol)

12. Endo-beta-N-acetylglucosaminidase
   H2O + De-Fuc form of PA6 (w/o peptide linkage) → N-Acetyl-D-glucosamine + De-Fuc, reducing GlcNAc removed form of PA6 (w/o peptide linkage)  (cytosol)

13. SIAASE
   2 H2O + De-Fuc, reducing GlcNAc removed form of PA6 (w/o peptide linkage) → 2 N-Acetylneuraminate + De-Fuc, reducing GlcNAc removed, de-Sia form of PA6 (w/o peptide linkage)  (cytosol)

14. ANH
   N-Acetylneuraminate + GT1b (homo sapiens) ⇌ H2O + gq1  (cytosol)

15. ANMNLH
   H+ + N-Acetylneuraminate + Galactocerebroside (homo sapiens) ⇌ H2O + M03160  (cytosol)

16. Endo-beta-N-acetylglucosaminidase
   H2O + N2m2nmasn (w/o peptide linkage) → N-Acetyl-D-glucosamine + Reducing GlcNAc removed form of n2m2nmasn (w/o peptide)  (cytosol)

17. Alpha-fucosidase, extracellular
   H2O + PA6 → L-Fucose + De-Fuc form of PA6  (extracellular space)

18. G6AT
   Acetyl-CoA + bdgalsd ⇌ Coenzyme A + 6abdgalsd  (cytosol)

19. GAGDGGCGH
   H2O + Ganglioside GM1 (homo sapiens) ⇌ M00064 + D-Galactose  (cytosol)

20. GALGGH
   H2O + Galactosylglycerol ⇌ D-Galactose + Glycerol  (cytosol)